Sulfur cycle - Luteipulveratus mongoliensis
KEGG pathway lmoi01320
Organism: Luteipulveratus mongoliensis (Prokaryotes > Bacteria > Actinomycetota > Luteipulveratus)
Projected from a reference pathway through KEGG orthologs, so not all of it need apply to this organism.
Class: Pathway map

## Assimilatory sulfate reduction, sulfate => H2S (module M00176, complete in this genome)
Step 1: Sulfate => Adenylyl sulfate. ATP + Sulfate <=> Diphosphate + Adenylyl sulfate (R00529, EC 2.7.7.4). Catalysed by sulfate adenylyltransferase subunit 1: VV02_12370; sulfate adenylyltransferase subunit 2: VV02_12365.
Step 2: Adenylyl sulfate => 3'-Phosphoadenylyl sulfate. ATP + Adenylyl sulfate <=> ADP + 3'-Phosphoadenylyl sulfate (R00509, EC 2.7.1.25). Catalysed by adenylylsulfate kinase: VV02_12360.
Step 3: 3'-Phosphoadenylyl sulfate => Sulfite. Thioredoxin + 3'-Phosphoadenylyl sulfate <=> Thioredoxin disulfide + Sulfite + Adenosine 3',5'-bisphosphate (R02021, EC 1.8.4.8). Catalysed by phosphoadenosine phosphosulfate reductase: VV02_12355.
Step 4: Sulfite => Hydrogen sulfide. Hydrogen sulfide + 6 Oxidized ferredoxin + 3 H2O <=> Sulfite + 6 Reduced ferredoxin + 6 H+ (R00859, EC 1.8.7.1). Catalysed by sulfite reductase (ferredoxin): VV02_12350.

## Further reactions
* Hydrogen sulfide => L-Cysteine. O-Acetyl-L-serine + Hydrogen sulfide <=> L-Cysteine + Acetate (R00897, EC 2.5.1.47). Catalysed by cysteine synthase: VV02_13425, VV02_24760.

## Other genes on the map
* VV02_05670: membrane protein [K16937; EC 1.8.5.2]
* VV02_25170: hypothetical protein [K16937; EC 1.8.5.2]

## Modules complete in this genome
* Cysteine biosynthesis, serine => cysteine (M00021)
* Assimilatory sulfate reduction, sulfate => H2S (M00176)
